One subsystem of AGORA2 Prevotella intermedia ATCC 25611, a genome-scale metabolic model of Prevotella intermedia ATCC 25611, version 2.01: 3 reactions and 2 genes.
Reactions are grouped by the subsystem they have in other AGORA2 strains.

1. 8-amino-7-oxononanoate synthase, EC 2.3.1.47
   L-alanine + H+ + Pimeloyl-CoA ⇌ 8-Amino-7-oxononanoate + CO2 + CoA  (cytoplasm)
   Genes: g.207239.CDS.930

2. biotin-[acetyl-CoA-carboxylase] ligase, irreversible, EC 6.2.1.11, 6.3.4.9, 6.3.4.10, 6.3.4.11, 6.3.4.15
   Biotinyl-5-AMP + Diphosphate → ATP + Biotin + H+  (cytoplasm)
   Genes: g.207239.CDS.743

3. biotin-carboxyl-carrier-protein:carbon-dioxide ligase (ADP-forming), EC 6.3.4.14
   Holocarboxylase (biotin covalent bound to Lys residue of apoC) + ATP + Bicarbonate ⇌ ADP + Carboxybiotin-carboxyl-carrier protein + H+ + phosphate  (cytoplasm)
   Genes: g.207239.CDS.743 and unknown genes

Genes: g.207239.CDS.930, g.207239.CDS.743

Subsystem: Biotin metabolism